Riboflavin metabolism - Corynebacterium glutamicum SCgG1
KEGG pathway cgs00740
Organism: Corynebacterium glutamicum SCgG1 (Prokaryotes > Bacteria > Actinomycetota > Corynebacterium)
The steps and any description are KEGG's general ones. This genome's genes are matched to them by orthology.
Class: Metabolism > Metabolism of cofactors and vitamins

Riboflavin biosynthesis, plants and bacteria, GTP => riboflavin/FMN/FAD (module M00125, partly present):
Step 1: GTP => 2,5-Diamino-6-(5-phospho-D-ribosylamino)pyrimidin-4(3H)-one. GTP + 4 H2O <=> Formate + 2,5-Diamino-6-(5-phospho-D-ribosylamino)pyrimidin-4(3H)-one + 2 Orthophosphate (R00425, EC 3.5.4.25). Catalysed by 3,4-dihydroxy 2-butanone 4-phosphate synthase / GTP cyclohydrolase II: C624_08730.
Step 2: 2,5-Diamino-6-(5-phospho-D-ribosylamino)pyrimidin-4(3H)-one => 5-Amino-6-(5'-phosphoribosylamino)uracil. 2,5-Diamino-6-(5-phospho-D-ribosylamino)pyrimidin-4(3H)-one + H2O <=> 5-Amino-6-(5'-phosphoribosylamino)uracil + Ammonia (R03459, EC 3.5.4.26). Catalysed by diaminohydroxyphosphoribosylaminopyrimidine deaminase / 5-amino-6-(5-phosphoribosylamino)uracil reductase: C624_08740.
Step 3: 5-Amino-6-(5'-phosphoribosylamino)uracil => 5-Amino-6-(5'-phospho-D-ribitylamino)uracil. 5-Amino-6-(5'-phospho-D-ribitylamino)uracil + NADP+ <=> 5-Amino-6-(5'-phosphoribosylamino)uracil + NADPH + H+ (R03458, EC 1.1.1.193). Catalysed by diaminohydroxyphosphoribosylaminopyrimidine deaminase / 5-amino-6-(5-phosphoribosylamino)uracil reductase: C624_08740.
Step 4: 5-Amino-6-(5'-phospho-D-ribitylamino)uracil => 5-Amino-6-(1-D-ribitylamino)uracil. Reaction R07280. No gene is listed for this step.
Step 5: New starting compound: D-Ribulose 5-phosphate => L-3,4-Dihydroxybutan-2-one 4-phosphate. D-Ribulose 5-phosphate <=> L-3,4-Dihydroxybutan-2-one 4-phosphate + Formate (R07281, EC 4.1.99.12). Catalysed by 3,4-dihydroxy 2-butanone 4-phosphate synthase / GTP cyclohydrolase II: C624_08730.
Step 6: 5-Amino-6-(1-D-ribitylamino)uracil + L-3,4-Dihydroxybutan-2-one 4-phosphate => 6,7-Dimethyl-8-(D-ribityl)lumazine. 5-Amino-6-(1-D-ribitylamino)uracil + L-3,4-Dihydroxybutan-2-one 4-phosphate <=> 6,7-Dimethyl-8-(D-ribityl)lumazine + 2 H2O + Orthophosphate (R04457, EC 2.5.1.78). Catalysed by 6,7-dimethyl-8-ribityllumazine synthase: ribH (C624_08725).
Step 7: 6,7-Dimethyl-8-(D-ribityl)lumazine => Riboflavin. 2 6,7-Dimethyl-8-(D-ribityl)lumazine <=> Riboflavin + 5-Amino-6-(1-D-ribitylamino)uracil (R00066, EC 2.5.1.9). Catalysed by riboflavin synthase: C624_08735.
Step 8: Riboflavin => FMN. ATP + Riboflavin <=> ADP + FMN (R00549, EC 2.7.1.26). Catalysed by riboflavin kinase / FMN adenylyltransferase: C624_09565.
Step 9: FMN => FAD. ATP + FMN <=> Diphosphate + FAD (R00161, EC 2.7.7.2). Catalysed by riboflavin kinase / FMN adenylyltransferase: C624_09565.

Further reactions:
- FMN => Reduced FMN. Reduced FMN + NADP+ <=> FMN + NADPH + H+ (R05706, EC 1.5.1.38). Catalysed by FMN reductase: C624_08970.
- Prenol => Dimethylallyl phosphate. Prenol + ATP <=> Dimethylallyl phosphate + ADP (R12897, EC 2.7.1.-). Catalysed by hydroxyethylthiazole kinase: C624_08115.
